AGORA2 Streptococcus agalactiae STIR CD 14: Fatty acid oxidation
Organism: Streptococcus agalactiae STIR CD 14
11 reactions and 11 genes.

reaction | equation | compartment | EC | gene rule | PMID
acetyl-CoA C-acyltransferase (butanoyl-CoA) (r) | Acetyl-CoA + Butanoyl-CoA <-> 3-Oxohexanoyl-CoA + CoA | cytosol | 2.3.1.16 | SAG0124_RS114490 or (SAG0124_RS114490 or WP_000796097.1) | -
acetyl-CoA C-acyltransferase (hexanoyl-CoA) (r) | Acetyl-CoA + Hexanoyl-CoA (n-C6:0CoA) <-> 3-Oxooctanoyl-CoA + CoA | cytosol | 2.3.1.16 | SAG0124_RS114490 | -
acetyl-CoA C-acyltransferase (octanoyl-CoA) (r) | Acetyl-CoA + Octanoyl-CoA (n-C8:0CoA) <-> 3-Oxodecanoyl-CoA + CoA | cytosol | 2.3.1.16 | SAG0124_RS114490 | -
acetyl-CoA C-acyltransferase (decanoyl-CoA) (r) | Acetyl-CoA + Decanoyl-CoA (n-C10:0CoA) <-> 3-Oxododecanoyl-CoA + CoA | cytosol | 2.3.1.16 | SAG0124_RS114490 | -
acetyl-CoA C-acyltransferase (dodecanoyl-CoA) (r) | Acetyl-CoA + Dodecanoyl-CoA (n-C12:0CoA) <-> 3-Oxotetradecanoyl-CoA + CoA | cytosol | 2.3.1.16 | SAG0124_RS114490 | -
acetyl-CoA C-acyltransferase (tetradecanoyl-CoA) (r) | Acetyl-CoA + Tetradecanoyl-CoA (n-C14:0CoA) <-> 3-oxopalmitoyl-CoA(4-) + CoA | cytosol | 2.3.1.16 | SAG0124_RS114490 | -
Acetyl Coenzyme A Acp Transacylase | acyl carrier protein + Acetyl-CoA <-> Acetyl-ACP + CoA | cytosol | 2.3.1.38 | SAG0124_RS118315 and (SAG0124_RS118340 or SAG0124_RS115155) | -
(3S)-3-Hydroxyacyl-CoA:NAD+ oxidoreductase | (S)-3-Hydroxyacyl-CoA + NAD+ <-> 3-Oxoacyl-CoA + H+ + NADH | cytosol | - | SAG0124_RS112895 | -
(S)-3-Hydroxybutanoyl-CoA:NADP+ oxidoreductase | 3-Hydroxybutanoyl-CoA + NADP+ <-> Acetoacetyl-CoA + 2 H+ + NADPH | cytosol | - | SAG0124_RS112895 or WP_000153115.1 | -
Malonyl Coenzyme A-Acp Transacylase | acyl carrier protein + Malonyl-CoA <-> CoA + Malonyl-[acyl-carrier protein] | cytosol | 2.3.1.85 | SAG0124_RS118330 or WP_017647760.1 | -
Palmitoyl-CoA:retinol O-acyltransferase | O2 + Palmitoyl-CoA (n-C16:0CoA) + All-trans-Retinol -> Retinyl Palmitate + CoA + H2O | cytosol | - | SAG0124_RS120350 or WP_032455489.1 | -

Genes: SAG0124_RS114490, WP_000796097.1, SAG0124_RS118315, SAG0124_RS118340, SAG0124_RS115155, SAG0124_RS112895, WP_000153115.1, SAG0124_RS118330, WP_017647760.1, SAG0124_RS120350, WP_032455489.1